AGORA2 Escherichia coli P0304816 6: ROS detoxification
Organism: Escherichia coli P0304816 6
3 reactions and 8 genes.

1. Superoxide Dismutase, EC 1.15.1.1
   2 H+ + 2 superoxide -> Hydrogen peroxide + O2  (cytosol)
   Genes: ECP03048166_RS23305 or ECP03048166_RS11115 or (ECP03048166_RS00425 or ECP03048166_RS11065 or ECP03048166_RS02065)

2. hydrogen peroxide reductase (thioredoxin), EC 1.11.1.7
   Hydrogen peroxide + Reduced thioredoxin -> 2 H2O + Oxidized thioredoxin  (cytosol)
   Genes: ECP03048166_RS22510

3. Hydrogen-Peroxide:Hydrogen-Peroxide Oxidoreductase Ec:1.11.1.6
   2 Hydrogen peroxide -> 2 H2O + O2  (cytosol)
   Genes: ECP03048166_RS11520 or ECP03048166_RS23520